SRR9274842.asm1 (Gibbons-Lab/2021_microbiome_course_data): Pyruvate metabolism
Organism: an organism or community that the file does not name
17 reactions and 23 genes.
The model file names no subsystems; reactions are grouped by the subsystem or pathway that their identifiers have in BiGG, VMH, KEGG or MetaCyc, so a group may be only a fragment of its pathway.

- Acetate + ATP ⇌ Acetyl-adenylate + Diphosphate in the cytosol. AADb, encoded by k141_247_7.
- Acetyl-adenylate + CoA ⇌ Acetyl-CoA + AMP in the cytosol. AADa, encoded by k141_247_7.
- Acetaldehyde + CoA + NAD+ ⇌ Acetyl-CoA + H+ + NADH in the cytosol. Acetaldehyde dehydrogenase (acetylating) (EC 1.2.1.10), encoded by k141_181_69 or k141_353_19. Rhea 23288, 23289; KEGG R00228; MetaNetX MNXR95210.
- Acetyl-CoA + Phosphate ⇌ Acetyl phosphate + CoA in the cytosol. Phosphotransacetylase (EC 2.3.1.8), encoded by k141_345_78 or k141_362_61 or k141_45_23. Rhea 19521, 19522; KEGG R00230; MetaNetX MNXR103319.
- Acetate + ATP ⇌ Acetyl phosphate + ADP in the cytosol. Acetate kinase (EC 2.7.2.1, 2.7.2.15), encoded by k141_150_43 or k141_362_62. Rhea 11352, 11353; KEGG R00315; MetaNetX MNXR95269.
- Acetate + Succinyl-CoA ⇌ Acetyl-CoA + Succinate in the cytosol. Succinyl-CoA:acetate CoA transferase (EC 2.8.3.18), encoded by k141_105_279. Rhea 35711, 35712; KEGG R10343; MetaNetX MNXR104636.
- Acetate + ATP + CoA → Acetyl-CoA + AMP + Diphosphate in the cytosol. Acetyl-CoA synthetase (EC 6.2.1.1), encoded by k141_247_7. Rhea 23176, 23177; KEGG R00235; MetaNetX MNXR95413.
- Acetol cytosol + H+ + NADPH → (S)-Propane-1,2-diol + NADP+ in the cytosol. Aldose reductase (acetol), encoded by k141_353_19. MetaNetX MNXR95789.
- D-Lactate + NAD+ ⇌ H+ + NADH + Pyruvate in the cytosol. D-lactate dehydrogenase (EC 1.1.1.28), encoded by k141_108_5. Rhea 16369, 16370; KEGG R00704; MetaNetX MNXR101037.
- D-3-Amino-isobutanoate + Pyruvate ⇌ 2-Methyl-3-oxopropanoate + L-Alanine in the cytosol. D3AIBT, no gene assigned.
- CoA + Pyruvate → Acetyl-CoA + Formate in the cytosol. Pyruvate formate lyase (EC 2.3.1.54), encoded by k141_150_84 or k141_452_60 or (k141_150_83 and k141_150_84) or (k141_452_59 and k141_452_60). Rhea 11844, 11845; KEGG R00212; MetaNetX MNXR102514.
- CoA + Flavodoxin (oxidized) - obsolete + H+ + Pyruvate → Acetyl-CoA + CO2 + Flavodoxin (reduced) - obsolete in the cytosol. Pyruvate flavodoxin oxidoreductase (EC 1.2.7.-, 1.2.7.1), encoded by k141_332_15 and k141_465_15. KEGG R10866; MetaNetX MNXR102515.
- ATP [cytosol] + H2O [cytosol] + Sodium [cytosol] → ADP [cytosol] + H+ [cytosol] + Sodium [extracellular space] + Phosphate [cytosol]. Sodium transport out via ABC system (EC 3.6.3.15, 3.6.3.7), encoded by k141_100_103 or (k141_48_4 and k141_48_5). Rhea 14633, 14634; MetaNetX MNXR101802.
- H+ + Oxaloacetate → CO2 + Pyruvate in the cytosol. Oxaloacetate decarboxylase (EC 1.1.1.38, 1.1.1.40, 4.1.1.3), encoded by k141_108_16 or k141_45_23 or (k141_108_16 and k141_364_292). Rhea 15641, 15642; KEGG R00217; MetaNetX MNXR102097.
- H+ [cytosol] + 2 Sodium [cytosol] + Oxaloacetate [cytosol] → CO2 [cytosol] + 2 Sodium [periplasm] + Pyruvate [cytosol]. Oxaloacetate decarboxylase sodium pump, encoded by k141_108_16 and k141_55_2. MetaNetX MNXR102098.
- Acetaldehyde + H+ + NADH ⇌ Ethanol + NAD+ in the cytosol. Alcohol dehydrogenase  reverse rxn  acetaldehyde   ethanol (EC 1.1.1.1, 1.1.1.71), encoded by k141_458_12. Rhea 25290, 25291; KEGG R00754; MetaNetX MNXR95725.
- Ethanol + NAD+ ⇌ Acetaldehyde + H+ + NADH in the cytosol. Alcohol dehydrogenase (ethanol) (EC 1.1.1.1, 1.1.1.71), encoded by k141_181_69 or k141_353_19. Rhea 25290, 25291; KEGG R00754; MetaNetX MNXR95725.

Genes: k141_247_7, k141_181_69, k141_353_19, k141_150_43, k141_362_62, k141_458_12, k141_108_5, k141_100_103, k141_48_4, k141_48_5, k141_108_16, k141_45_23, k141_364_292, k141_55_2, k141_150_84, k141_452_60, k141_150_83, k141_452_59, k141_332_15, k141_465_15, k141_345_78, k141_362_61, k141_105_279